SRR9220361.asm1 (Gibbons-Lab/2021_microbiome_course_data): Redox Metabolism
Organism: an organism or community that the file does not name
4 reactions and 5 genes.
The model file names no subsystems; reactions are grouped by the subsystem or pathway that their identifiers have in BiGG, VMH, KEGG or MetaCyc, so a group may be only a fragment of its pathway.

- Formaldehyde + H2O + NAD+ => Formate + 2 H+ + NADH in the cytosol. Aldehyde dehydrogenase  formaldehyde  NAD (EC 1.2.1.46), encoded by k141_127_20 or k141_26_18. Rhea 16425, 16426; KEGG R00604; MetaNetX MNXR95732.
- 2 H+ [cytosol] + Menaquinol 8 [cytosol] + 0.5 O2 [cytosol] => H2O [cytosol] + 2 H+ [extracellular space] + Menaquinone 8 [cytosol]. CYTBD2, encoded by k141_79_6. MetaNetX MNXR97032.
- Carboxymycobactin T (R=8 carbon, final carbon is carboxyl group) [cytosol] + Iron (Fe3+) [extracellular space] => Iron(III) chelated carboxymycobactin T (R=8 carbon, final carbon is carboxyl group) [cytosol]. CMCBTFL, encoded by k141_190_10 and k141_206_27. MetaNetX MNXR96798.
- Iron(III) chelated carboxymycobactin T (R=8 carbon, final carbon is carboxyl group) => Carboxymycobactin T (R=8 carbon, final carbon is carboxyl group) + Iron (Fe3+) + H+ in the cytosol. CMCBTFU, encoded by k141_190_10 and k141_206_27. MetaNetX MNXR96799.